One subsystem of AGORA2 Enterococcus faecalis T18, a genome-scale metabolic model of Enterococcus faecalis T18, version 2.01: 9 reactions and 6 genes.

1. Myo-Inositol 1-Phosphatase, EC 3.1.3.25
   H2O + 1D-myo-inositol 1-phosphate(2-) → myo-inositol + phosphate  (cytosol)
   Genes: WMY_RS13475

2. inositol 2 dehydrogenase, EC 1.1.1.18
   myo-inositol + NAD+ → 2-Inosose + H+ + NADH  (cytosol)
   Genes: WMY_RS12795

3. 2-Inosose dehydratase, EC 4.2.1.44
   2-Inosose → D-2,3-Diketo 4-deoxy-epi-inositol + H2O  (cytosol)
   Genes: WMY_RS12790

4. D-2,3-Diketo 4-deoxy-epi-inositol dehydratase, EC 3.7.1
   D-2,3-Diketo 4-deoxy-epi-inositol + H2O → 2-deoxy-5-keto-D-gluconic acid + H+  (cytosol)
   Genes: WMY_RS12815

5. 5-deoxy-glucuronate isomerase (EC 5.3.1.-), EC 5.3.1.30
   5-Deoxy glucuronic acid ⇌ 2-deoxy-5-keto-D-gluconic acid  (cytosol)
   Genes: WMY_RS12810

6. 2-Deoxy-5-Keto-D-gluconate kinase, EC 2.7.1.92
   ATP + 2-deoxy-5-keto-D-gluconic acid → ADP + 6-phosphonato-5-dehydro-2-deoxy-D-gluconate(3-) + H+  (cytosol)
   Genes: WMY_RS12820 and WMY_RS12810

7. D-2,3-Dikety 4-deoxy-epi-inisitol dehydratase, EC 3.7.1.22
   D-2,3-Diketo 4-deoxy-epi-inositol + H2O → 5-Deoxy glucuronic acid + H+  (cytosol)
   Genes: WMY_RS12815

8. Myo-Inositol 3-Phosphatase, EC 3.1.3.25
   H2O + 1D-myo-inositol 3-phosphate(2-) → myo-inositol + phosphate  (cytosol)
   Genes: WMY_RS13475

9. Myo-Inositol 4-Phosphatase, EC 3.1.3.25
   H2O + 1D-myo-inositol 4-phosphate(2-) → myo-inositol + phosphate  (cytosol)
   Genes: WMY_RS13475

Genes: WMY_RS12790, WMY_RS12810, WMY_RS12820, WMY_RS12815, WMY_RS12795, WMY_RS13475

Subsystem: Inositol phosphate metabolism